SGB_006 (petemeng/metagenomics-best-practices): L-valine degradation II
Organism: an organism or community that the file does not name
24 reactions and 6 genes.

1. Ethanol:NAD+ oxidoreductase, EC 1.1.1.1
   NAD + Ethanol <-> H+ + NADH + Acetaldehyde  (cytosol)
   Genes: SGB_006__k141_11288_1 or SGB_006__k141_39141_3 or SGB_006__k141_8422_6

2. Glycerol:NAD+ oxidoreductase, EC 1.1.1.1
   NAD + Glycerol <-> H+ + NADH + D-Glyceraldehyde  (cytosol)
   Genes: SGB_006__k141_11288_1 or SGB_006__k141_39141_3 or SGB_006__k141_8422_6

3. L-Leucine:2-oxoglutarate aminotransferase, EC 2.6.1.6, 2.6.1.42
   2-Oxoglutarate + L-Leucine <-> L-Glutamate + 4MOP  (cytosol)
   Genes: SGB_006__k141_12760_2 or SGB_006__k141_36432_2 or SGB_006__k141_54292_2

4. L-Valine:2-oxoglutarate aminotransferase, EC 2.6.1.6, 2.6.1.42
   2-Oxoglutarate + L-Valine <-> L-Glutamate + 3-Methyl-2-oxobutanoate  (cytosol)
   Genes: SGB_006__k141_12760_2 or SGB_006__k141_36432_2 or SGB_006__k141_54292_2

5. L-Isoleucine:2-oxoglutarate aminotransferase, EC 2.6.1.6, 2.6.1.42
   2-Oxoglutarate + L-Isoleucine <-> L-Glutamate + 3MOP  (cytosol)
   Genes: SGB_006__k141_12760_2 or SGB_006__k141_36432_2 or SGB_006__k141_54292_2

6. (3S)-3-Methyl-2-oxopentanoate carboxy-lyase, EC 4.1.1.72
   H+ + 3MOP -> CO2 + 2-Methylbutanal  (cytosol)

7. Retinol:NAD+ oxidoreductase, EC 1.1.1.1
   NAD + Retinol <-> H+ + NADH + Retinal  (cytosol)
   Genes: SGB_006__k141_11288_1 or SGB_006__k141_39141_3 or SGB_006__k141_8422_6

8. (R)-Mevalonate:NAD+ oxidoreductase, EC 1.1.1.1
   NADH + Mevaldate -> NAD + Mevalonic acid  (cytosol)
   Genes: SGB_006__k141_11288_1 or SGB_006__k141_39141_3 or SGB_006__k141_8422_6

9. Propane-1,3-diol:NAD+ 1-oxidoreductase, EC 1.1.1.1
   H+ + NADH + Propanal <-> NAD + Optal  (cytosol)
   Genes: SGB_006__k141_11288_1 or SGB_006__k141_39141_3 or SGB_006__k141_8422_6

10. Phenylethylalcohol:NAD+ oxidoreductase, EC 1.1.1.1
   NAD + 2-phenylethanol <-> H+ + NADH + alpha-Tolualdehyde  (cytosol)
   Genes: SGB_006__k141_11288_1 or SGB_006__k141_39141_3 or SGB_006__k141_8422_6

11. 4-Hydroxyphenylethanol:NAD+ oxidoreductase, EC 1.1.1.1
   NAD + Tyrosol <-> H+ + NADH + 4-Hydroxyphenylacetaldehyde  (cytosol)
   Genes: SGB_006__k141_11288_1 or SGB_006__k141_39141_3 or SGB_006__k141_8422_6

12. rxn03282, EC 1.1.1.1
   NAD + 5beta-Cholestane-3alpha,7alpha,26-triol <-> H+ + NADH + 3alpha,7alpha-Dihydroxy-5beta-cholestan-26-al  (cytosol)
   Genes: SGB_006__k141_11288_1 or SGB_006__k141_39141_3 or SGB_006__k141_8422_6

13. 3,4-Dihydroxyphenylethyleneglycol:NAD+ oxidoreductase, EC 1.1.1.1
   NAD + 3,4-Dihydroxyphenylethyleneglycol <-> H+ + NADH + 3,4-Dihydroxymandelaldehyde  (cytosol)
   Genes: SGB_006__k141_11288_1 or SGB_006__k141_39141_3 or SGB_006__k141_8422_6

14. 3-Methylbutanol:NAD(P) oxidoreductase, EC 1.1.1.1
   NAD + Isoamyl alcohol <-> H+ + NADH + 3-Methylbutanal  (cytosol)
   Genes: SGB_006__k141_11288_1 or SGB_006__k141_39141_3 or SGB_006__k141_8422_6

15. 1-hydroxymethylnaphthalene:NAD+ oxidoreductase, EC 1.1.1.1
   NAD + 1-Naphthalenemethanol <-> H+ + NADH + 1-Naphthaldehyde  (cytosol)
   Genes: SGB_006__k141_11288_1 or SGB_006__k141_39141_3 or SGB_006__k141_8422_6

16. (2-naphthyl)methanol:NAD+ oxidoreductase, EC 1.1.1.1
   NAD + (2-Naphthyl)methanol <-> H+ + NADH + 2-Naphthaldehyde  (cytosol)
   Genes: SGB_006__k141_11288_1 or SGB_006__k141_39141_3 or SGB_006__k141_8422_6

17. Trichloroethanol:NAD+ oxidoreductase, EC 1.1.1.1
   H+ + NADH + Chloral hydrate -> H2O + NAD + Trichloroethanol  (cytosol)
   Genes: SGB_006__k141_11288_1 or SGB_006__k141_39141_3 or SGB_006__k141_8422_6

18. alcophosphamide:NAD+ oxidoreductase, EC 1.1.1.1
   H+ + NADH + Aldophosphamide <-> NAD + Alcophosphamide  (cytosol)
   Genes: SGB_006__k141_11288_1 or SGB_006__k141_39141_3 or SGB_006__k141_8422_6

19. 2-phenyl-1,3-propanediol monocarbamate:NAD+ oxidoreductase, EC 1.1.1.1
   NAD + 2-Phenyl-1,3-propanediol monocarbamate <-> H+ + NADH + 3-Carbamoyl-2-phenylpropionaldehyde  (cytosol)
   Genes: SGB_006__k141_11288_1 or SGB_006__k141_39141_3 or SGB_006__k141_8422_6

20. 4-hydroxy-5-phenyltetrahydro-1,3-oxazin-2-one:NAD+ oxidoreductase, EC 1.1.1.1
   NAD + 4-Hydroxy-5-phenyltetrahydro-1,3-oxazin-2-one <-> H+ + NADH + 5-Phenyl-1,3-oxazinane-2,4-dione  (cytosol)
   Genes: SGB_006__k141_11288_1 or SGB_006__k141_39141_3 or SGB_006__k141_8422_6

21. 3-Methyl-2-oxobutanoate decarboxylase, EC 4.1.1.72
   CO2 + 2-methylpropanal -> H+ + 3-Methyl-2-oxobutanoate  (cytosol)

22. aldehyde dehydrogenase (isobutyl alcohol, NAD), EC 1.1.1.1
   H+ + NADH + 2-methylpropanal -> NAD + Isobutyl alcohol  (cytosol)
   Genes: SGB_006__k141_11288_1 or SGB_006__k141_39141_3 or SGB_006__k141_8422_6

23. trans-3-Chloro-2-propene-1-ol:NAD+ oxidoreductase, EC 1.1.1.1
   NAD + trans-3-Chloro-2-propene-1-ol <-> H+ + NADH + 3-Chloroallyl aldehyde  (cytosol)
   Genes: SGB_006__k141_11288_1 or SGB_006__k141_39141_3 or SGB_006__k141_8422_6

24. cis-3-Chloro-2-propene-1-ol:NAD+ oxidoreductase, EC 1.1.1.1
   NAD + cis-3-Chloro-2-propene-1-ol <-> H+ + NADH + cis-3-Chloroallyl aldehyde  (cytosol)
   Genes: SGB_006__k141_11288_1 or SGB_006__k141_39141_3 or SGB_006__k141_8422_6

Genes: SGB_006__k141_11288_1, SGB_006__k141_39141_3, SGB_006__k141_8422_6, SGB_006__k141_12760_2, SGB_006__k141_36432_2, SGB_006__k141_54292_2